Valine, leucine and isoleucine degradation in an organism or community that the file does not name
Subsystem of AAA027M14_SEED_model (celawson87/reverseEcology), a genome-scale metabolic model of an organism or community that the file does not name. It holds 5 reactions and 3 genes.
The model file names no subsystems; reactions are grouped by the subsystem or pathway that their identifiers have in BiGG, VMH, KEGG or MetaCyc, so a group may be only a fragment of its pathway.

reaction | equation | compartment | EC | gene rule | PMID
(S)-3-Hydroxyisobutyryl-CoA hydro-lyase | Methacrylyl-CoA + H2O <-> (S)-3-Hydroxyisobutyryl-CoA | cytosol_0 | 4.2.1.17 | kb|g.261709.CDS.161 or kb|g.261709.CDS.733 | -
L-Leucine:2-oxoglutarate aminotransferase | 2-Oxoglutarate + L-Leucine <-> 4MOP + L-Glutamate | cytosol_0 | 2.6.1.6 | kb|g.261709.CDS.657 | -
L-Isoleucine:2-oxoglutarate aminotransferase | 2-Oxoglutarate + L-Isoleucine <-> 3MOP + L-Glutamate | cytosol_0 | 2.6.1.42 | kb|g.261709.CDS.657 | -
L-Valine:2-oxoglutarate aminotransferase | 2-Oxoglutarate + L-Valine <-> 3-Methyl-2-oxobutanoate + L-Glutamate | cytosol_0 | 2.6.1.6 | kb|g.261709.CDS.657 | -
(2S,3S)-3-Hydroxy-2-methylbutanoyl-CoA hydro-liase | 2-methyl-3-hydroxy-butyryl-CoA <-> H2O + Tiglyl-CoA | cytosol_0 | 4.2.1.17 | kb|g.261709.CDS.161 or kb|g.261709.CDS.733 | -